# Metabolic pathways - Halobacillus shinanisalinarum (part 1 of 8)
KEGG pathway hshi01100
Organism: Halobacillus shinanisalinarum (Prokaryotes > Bacteria > Bacilli > Halobacillus)
Genes are placed on KEGG's reference pathway by orthology. The organism may not use every step.
Class: Pathway map

[beta-Oxidation (module M00087, complete in this genome)]
1. Palmitoyl-CoA <=> trans-Hexadec-2-enoyl-CoA. Palmitoyl-CoA + FAD <=> trans-Hexadec-2-enoyl-CoA + FADH2 (R01279, EC 1.3.8.7, 1.3.8.8). Catalysed by acyl-CoA dehydrogenase: MUO14_06655, MUO14_06675, MUO14_08030, MUO14_08165; long-chain-acyl-CoA dehydrogenase: MUO14_10810.
2. trans-Hexadec-2-enoyl-CoA <=> (S)-3-Hydroxyhexadecanoyl-CoA. (S)-3-Hydroxyhexadecanoyl-CoA <=> trans-Hexadec-2-enoyl-CoA + H2O (R04738, EC 4.2.1.17). Catalysed by enoyl-CoA hydratase: MUO14_18605; enoyl-CoA hydratase: MUO14_03670, MUO14_22630.
3. (S)-3-Hydroxyhexadecanoyl-CoA <=> 3-Oxopalmitoyl-CoA. (S)-3-Hydroxyhexadecanoyl-CoA + NAD+ <=> 3-Oxopalmitoyl-CoA + NADH + H+ (R04737, EC 1.1.1.35). Catalysed by 3-hydroxyacyl-CoA dehydrogenase: MUO14_04765.
4. 3-Oxopalmitoyl-CoA <=> Tetradecanoyl-CoA + Acetyl-CoA. Tetradecanoyl-CoA + Acetyl-CoA <=> CoA + 3-Oxopalmitoyl-CoA (R03991, EC 2.3.1.16). Catalysed by acetyl-CoA acyltransferase: MUO14_04760.
5. Tetradecanoyl-CoA <=> trans-Tetradec-2-enoyl-CoA. Tetradecanoyl-CoA + FAD <=> trans-Tetradec-2-enoyl-CoA + FADH2 (R03990, EC 1.3.8.7, 1.3.8.8). Catalysed by acyl-CoA dehydrogenase: MUO14_06655, MUO14_06675, MUO14_08030, MUO14_08165; long-chain-acyl-CoA dehydrogenase: MUO14_10810.
6. trans-Tetradec-2-enoyl-CoA <=> (S)-3-Hydroxytetradecanoyl-CoA. (S)-3-Hydroxytetradecanoyl-CoA <=> trans-Tetradec-2-enoyl-CoA + H2O (R04740, EC 4.2.1.17). Catalysed by enoyl-CoA hydratase: MUO14_18605; enoyl-CoA hydratase: MUO14_03670, MUO14_22630.
7. (S)-3-Hydroxytetradecanoyl-CoA <=> 3-Oxotetradecanoyl-CoA. (S)-3-Hydroxytetradecanoyl-CoA + NAD+ <=> 3-Oxotetradecanoyl-CoA + NADH (R04739, EC 1.1.1.35). Catalysed by 3-hydroxyacyl-CoA dehydrogenase: MUO14_04765.
8. 3-Oxotetradecanoyl-CoA <=> Lauroyl-CoA + Acetyl-CoA. Lauroyl-CoA + Acetyl-CoA <=> CoA + 3-Oxotetradecanoyl-CoA (R03858, EC 2.3.1.16). Catalysed by acetyl-CoA acyltransferase: MUO14_04760.
9. Lauroyl-CoA <=> 2-trans-Dodecenoyl-CoA. Lauroyl-CoA + FAD <=> 2-trans-Dodecenoyl-CoA + FADH2 (R03857, EC 1.3.8.7, 1.3.8.8). Catalysed by acyl-CoA dehydrogenase: MUO14_06655, MUO14_06675, MUO14_08030, MUO14_08165; long-chain-acyl-CoA dehydrogenase: MUO14_10810.
10. 2-trans-Dodecenoyl-CoA <=> (S)-3-Hydroxydodecanoyl-CoA. (S)-3-Hydroxydodecanoyl-CoA <=> 2-trans-Dodecenoyl-CoA + H2O (R04170, EC 4.2.1.17). Catalysed by enoyl-CoA hydratase: MUO14_18605; enoyl-CoA hydratase: MUO14_03670, MUO14_22630.
11. (S)-3-Hydroxydodecanoyl-CoA <=> 3-Oxododecanoyl-CoA. (S)-3-Hydroxydodecanoyl-CoA + NAD+ <=> 3-Oxododecanoyl-CoA + NADH + H+ (R04741, EC 1.1.1.35). Catalysed by 3-hydroxyacyl-CoA dehydrogenase: MUO14_04765.
12. 3-Oxododecanoyl-CoA <=> Decanoyl-CoA + Acetyl-CoA. Decanoyl-CoA + Acetyl-CoA <=> CoA + 3-Oxododecanoyl-CoA (R04742, EC 2.3.1.16). Catalysed by acetyl-CoA acyltransferase: MUO14_04760.
13. Decanoyl-CoA <=> trans-Dec-2-enoyl-CoA. Decanoyl-CoA + FAD <=> trans-Dec-2-enoyl-CoA + FADH2 (R04754, EC 1.3.8.7, 1.3.8.8). Catalysed by acyl-CoA dehydrogenase: MUO14_06655, MUO14_06675, MUO14_08030, MUO14_08165; long-chain-acyl-CoA dehydrogenase: MUO14_10810.
14. trans-Dec-2-enoyl-CoA <=> (S)-Hydroxydecanoyl-CoA. (S)-Hydroxydecanoyl-CoA <=> trans-Dec-2-enoyl-CoA + H2O (R04744, EC 4.2.1.17). Catalysed by enoyl-CoA hydratase: MUO14_18605; enoyl-CoA hydratase: MUO14_03670, MUO14_22630.
15. (S)-Hydroxydecanoyl-CoA <=> 3-Oxodecanoyl-CoA. (S)-Hydroxydecanoyl-CoA + NAD+ <=> 3-Oxodecanoyl-CoA + NADH + H+ (R04743, EC 1.1.1.35). Catalysed by 3-hydroxyacyl-CoA dehydrogenase: MUO14_04765.
16. 3-Oxodecanoyl-CoA <=> Octanoyl-CoA + Acetyl-CoA. Octanoyl-CoA + Acetyl-CoA <=> CoA + 3-Oxodecanoyl-CoA (R03778, EC 2.3.1.16). Catalysed by acetyl-CoA acyltransferase: MUO14_04760.
17. Octanoyl-CoA <=> trans-Oct-2-enoyl-CoA. Octanoyl-CoA + FAD <=> trans-Oct-2-enoyl-CoA + FADH2 (R03777, EC 1.3.8.7, 1.3.8.8). Catalysed by acyl-CoA dehydrogenase: MUO14_06655, MUO14_06675, MUO14_08030, MUO14_08165; long-chain-acyl-CoA dehydrogenase: MUO14_10810.
18. trans-Oct-2-enoyl-CoA <=> (S)-3-Hydroxyoctanoyl-CoA. (S)-3-Hydroxyoctanoyl-CoA <=> trans-Oct-2-enoyl-CoA + H2O (R04746, EC 4.2.1.17). Catalysed by enoyl-CoA hydratase: MUO14_18605; enoyl-CoA hydratase: MUO14_03670, MUO14_22630.
19. (S)-3-Hydroxyoctanoyl-CoA <=> 3-Oxooctanoyl-CoA. (S)-3-Hydroxyoctanoyl-CoA + NAD+ <=> 3-Oxooctanoyl-CoA + NADH + H+ (R04745, EC 1.1.1.35). Catalysed by 3-hydroxyacyl-CoA dehydrogenase: MUO14_04765.
20. 3-Oxooctanoyl-CoA <=> Hexanoyl-CoA + Acetyl-CoA. Hexanoyl-CoA + Acetyl-CoA <=> CoA + 3-Oxooctanoyl-CoA (R04747, EC 2.3.1.16). Catalysed by acetyl-CoA acyltransferase: MUO14_04760.
21. Hexanoyl-CoA <=> trans-Hex-2-enoyl-CoA. Hexanoyl-CoA + FAD <=> trans-Hex-2-enoyl-CoA + FADH2 (R04751, EC 1.3.8.1, 1.3.8.7, 1.3.8.8). Catalysed by butyryl-CoA dehydrogenase: MUO14_08685; acyl-CoA dehydrogenase: MUO14_06655, MUO14_06675, MUO14_08030, MUO14_08165; long-chain-acyl-CoA dehydrogenase: MUO14_10810.
22. trans-Hex-2-enoyl-CoA <=> (S)-Hydroxyhexanoyl-CoA. (S)-Hydroxyhexanoyl-CoA <=> trans-Hex-2-enoyl-CoA + H2O (R04749, EC 4.2.1.17). Catalysed by enoyl-CoA hydratase: MUO14_18605.
23. (S)-Hydroxyhexanoyl-CoA <=> 3-Oxohexanoyl-CoA. (S)-Hydroxyhexanoyl-CoA + NAD+ <=> 3-Oxohexanoyl-CoA + NADH + H+ (R04748, EC 1.1.1.35). Catalysed by 3-hydroxyacyl-CoA dehydrogenase: MUO14_04765.
24. 3-Oxohexanoyl-CoA <=> Butanoyl-CoA + Acetyl-CoA. Acetyl-CoA + Butanoyl-CoA <=> CoA + 3-Oxohexanoyl-CoA (R01177, EC 2.3.1.16, 2.3.1.9). Catalysed by acetyl-CoA C-acetyltransferase: MUO14_06510, MUO14_06645, MUO14_08700, MUO14_11045, MUO14_15780, MUO14_19420, MUO14_22715; acetyl-CoA acyltransferase: MUO14_04760.
25. Butanoyl-CoA <=> Crotonoyl-CoA. Butanoyl-CoA + FAD <=> FADH2 + Crotonoyl-CoA (R01175, EC 1.3.8.1, 1.3.8.7). Catalysed by butyryl-CoA dehydrogenase: MUO14_08685; acyl-CoA dehydrogenase: MUO14_06655, MUO14_06675, MUO14_08030, MUO14_08165.
26. Crotonoyl-CoA <=> (S)-3-Hydroxybutanoyl-CoA. (S)-3-Hydroxybutanoyl-CoA <=> Crotonoyl-CoA + H2O (R03026, EC 4.2.1.150, 4.2.1.17). Catalysed by enoyl-CoA hydratase: MUO14_18605; short-chain-enoyl-CoA hydratase: MUO14_06500; enoyl-CoA hydratase: MUO14_03670, MUO14_22630.
27. (S)-3-Hydroxybutanoyl-CoA <=> Acetoacetyl-CoA. (S)-3-Hydroxybutanoyl-CoA + NAD+ <=> Acetoacetyl-CoA + NADH + H+ (R01975, EC 1.1.1.35). Catalysed by 3-hydroxyacyl-CoA dehydrogenase: MUO14_04765.
28. Acetoacetyl-CoA <=> Acetyl-CoA. 2 Acetyl-CoA <=> CoA + Acetoacetyl-CoA (R00238, EC 2.3.1.16, 2.3.1.9). Catalysed by acetyl-CoA C-acetyltransferase: MUO14_06510, MUO14_06645, MUO14_08700, MUO14_11045, MUO14_15780, MUO14_19420, MUO14_22715; acetyl-CoA acyltransferase: MUO14_04760.

[Tetrahydrofolate biosynthesis, GTP => THF (module M00126, complete in this genome)]
1. GTP <=> Formamidopyrimidine nucleoside triphosphate. GTP + H2O <=> Formamidopyrimidine nucleoside triphosphate (R00428, EC 3.5.4.16). Catalysed by GTP cyclohydrolase IB: folE2 (MUO14_00095).
2. Formamidopyrimidine nucleoside triphosphate <=> 2,5-Diaminopyrimidine nucleoside triphosphate. Formamidopyrimidine nucleoside triphosphate + H2O <=> 2,5-Diaminopyrimidine nucleoside triphosphate + Formate (R05046, EC 3.5.4.16). Catalysed by GTP cyclohydrolase IB: folE2.
3. 2,5-Diaminopyrimidine nucleoside triphosphate <=> 2,5-Diamino-6-(5'-triphosphoryl-3',4'-trihydroxy-2'-oxopentyl)-amino-4-oxopyrimidine (R05048, EC 3.5.4.16). Catalysed by GTP cyclohydrolase IB: folE2.
4. 2,5-Diamino-6-(5'-triphosphoryl-3',4'-trihydroxy-2'-oxopentyl)-amino-4-oxopyrimidine <=> 7,8-Dihydroneopterin 3'-triphosphate. 7,8-Dihydroneopterin 3'-triphosphate + H2O <=> 2,5-Diamino-6-(5'-triphosphoryl-3',4'-trihydroxy-2'-oxopentyl)-amino-4-oxopyrimidine (R04639, EC 3.5.4.16). Catalysed by GTP cyclohydrolase IB: folE2.
5. 7,8-Dihydroneopterin 3'-triphosphate <=> Dihydroneopterin phosphate. Reaction R04638. No gene is listed for this step.
6. Dihydroneopterin phosphate <=> 7,8-Dihydroneopterin. Reaction R04621. No gene is listed for this step.
Alternative to steps 5-6: 7,8-Dihydroneopterin 3'-triphosphate <=> 7,8-Dihydroneopterin. 7,8-Dihydroneopterin 3'-triphosphate + 3 H2O <=> 7,8-Dihydroneopterin + 3 Orthophosphate (R04620, EC 3.1.3.1). Catalysed by alkaline phosphatase: MUO14_11145; alkaline phosphatase D: MUO14_13510, MUO14_16635.
7. 7,8-Dihydroneopterin <=> 6-(Hydroxymethyl)-7,8-dihydropterin. 7,8-Dihydroneopterin <=> Glycolaldehyde + 6-(Hydroxymethyl)-7,8-dihydropterin (R03504, EC 4.1.2.25). Catalysed by 7,8-dihydroneopterin aldolase/epimerase/oxygenase: folB (MUO14_12265).
8. 6-(Hydroxymethyl)-7,8-dihydropterin <=> 6-Hydroxymethyl-7,8-dihydropterin diphosphate. ATP + 6-(Hydroxymethyl)-7,8-dihydropterin <=> AMP + 6-Hydroxymethyl-7,8-dihydropterin diphosphate (R03503, EC 2.7.6.3). Catalysed by 2-amino-4-hydroxy-6-hydroxymethyldihydropteridine diphosphokinase: folK (MUO14_12270).
9. From the product of step 7: 6-(Hydroxymethyl)-7,8-dihydropterin <=> Dihydropteroate. 6-(Hydroxymethyl)-7,8-dihydropterin + 4-Aminobenzoate <=> Dihydropteroate + H2O (R03066, EC 2.5.1.15). Catalysed by dihydropteroate synthase: folP (MUO14_12260).
10. From the product of step 8: 6-Hydroxymethyl-7,8-dihydropterin diphosphate <=> Dihydropteroate. 6-Hydroxymethyl-7,8-dihydropterin diphosphate + 4-Aminobenzoate <=> Diphosphate + Dihydropteroate (R03067, EC 2.5.1.15). Catalysed by dihydropteroate synthase: folP.
11. Dihydropteroate <=> Dihydrofolate. ATP + Dihydropteroate + L-Glutamate <=> ADP + Orthophosphate + Dihydrofolate (R02237, EC 6.3.2.12, 6.3.2.17). Catalysed by dihydrofolate synthase / folylpolyglutamate synthase: MUO14_02515.
12. Dihydrofolate <=> Tetrahydrofolate. Tetrahydrofolate + NAD+ <=> Dihydrofolate + NADH + H+ (R00936, EC 1.5.1.3). Catalysed by dihydrofolate reductase: MUO14_00500. Alternatively: Tetrahydrofolate + NADP+ <=> Dihydrofolate + NADPH + H+ (R00939, EC 1.5.1.3). Catalysed by dihydrofolate reductase: MUO14_00500.

[Valine/isoleucine biosynthesis, pyruvate => valine / 2-oxobutanoate => isoleucine (module M00019, complete in this genome)]
1. Pyruvate <=> (S)-2-Acetolactate. (S)-2-Acetolactate + CO2 <=> 2 Pyruvate (R00226, EC 2.2.1.6). Catalysed by acetolactate synthase I/II/III large subunit: MUO14_01275, MUO14_15195, MUO14_15985, ilvB (MUO14_21390); acetolactate synthase I/III small subunit: ilvN (MUO14_21395).
2. (S)-2-Acetolactate <=> 3-Hydroxy-3-methyl-2-oxobutanoic acid (R05071, EC 1.1.1.86). Catalysed by ketol-acid reductoisomerase: ilvC (MUO14_21400).
3. 3-Hydroxy-3-methyl-2-oxobutanoic acid => (R)-2,3-Dihydroxy-3-methylbutanoate. (R)-2,3-Dihydroxy-3-methylbutanoate + NADP+ <=> 3-Hydroxy-3-methyl-2-oxobutanoic acid + NADPH + H+ (R04440, EC 1.1.1.86). Catalysed by ketol-acid reductoisomerase: ilvC.
Alternative to steps 2-3: (S)-2-Acetolactate => (R)-2,3-Dihydroxy-3-methylbutanoate. (R)-2,3-Dihydroxy-3-methylbutanoate + NADP+ <=> (S)-2-Acetolactate + NADPH + H+ (R04439, EC 1.1.1.86). Catalysed by ketol-acid reductoisomerase: ilvC.
4. (R)-2,3-Dihydroxy-3-methylbutanoate <=> 3-Methyl-2-oxobutanoic acid. (R)-2,3-Dihydroxy-3-methylbutanoate <=> 3-Methyl-2-oxobutanoic acid + H2O (R04441, EC 4.2.1.9). Catalysed by dihydroxy-acid dehydratase: ilvD (MUO14_04945).
5. 3-Methyl-2-oxobutanoic acid <=> L-Valine. L-Valine + 2-Oxoglutarate <=> 3-Methyl-2-oxobutanoic acid + L-Glutamate (R01214, EC 2.6.1.42). Catalysed by branched-chain amino acid aminotransferase: ilvE (MUO14_21385).
6. New starting compound: 2-Oxobutanoate <=> (S)-2-Aceto-2-hydroxybutanoate. Pyruvate + 2-Oxobutanoate <=> (S)-2-Aceto-2-hydroxybutanoate + CO2 (R08648, EC 2.2.1.6). Catalysed by acetolactate synthase I/II/III large subunit: MUO14_01275, MUO14_15195, MUO14_15985, ilvB; acetolactate synthase I/III small subunit: ilvN.
7. (S)-2-Aceto-2-hydroxybutanoate <=> (R)-3-Hydroxy-3-methyl-2-oxopentanoate (R05069, EC 1.1.1.86). Catalysed by ketol-acid reductoisomerase: ilvC.
8. (R)-3-Hydroxy-3-methyl-2-oxopentanoate => (R)-2,3-Dihydroxy-3-methylpentanoate. (R)-2,3-Dihydroxy-3-methylpentanoate + NADP+ <=> (R)-3-Hydroxy-3-methyl-2-oxopentanoate + NADPH + H+ (R05068, EC 1.1.1.86). Catalysed by ketol-acid reductoisomerase: ilvC.
9. (R)-2,3-Dihydroxy-3-methylpentanoate <=> (S)-3-Methyl-2-oxopentanoic acid. (R)-2,3-Dihydroxy-3-methylpentanoate <=> (S)-3-Methyl-2-oxopentanoic acid + H2O (R05070, EC 4.2.1.9). Catalysed by dihydroxy-acid dehydratase: ilvD.
10. (S)-3-Methyl-2-oxopentanoic acid <=> L-Isoleucine. L-Isoleucine + 2-Oxoglutarate <=> (S)-3-Methyl-2-oxopentanoic acid + L-Glutamate (R02199, EC 2.6.1.42). Catalysed by branched-chain amino acid aminotransferase: ilvE.

[De novo purine biosynthesis, PRPP + glutamine => IMP (module M00048, complete in this genome)]
1. 5-Phospho-alpha-D-ribose 1-diphosphate + L-Glutamine <=> 5-Phosphoribosylamine. 5-Phosphoribosylamine + Diphosphate + L-Glutamate <=> L-Glutamine + 5-Phospho-alpha-D-ribose 1-diphosphate + H2O (R01072, EC 2.4.2.14). Catalysed by amidophosphoribosyltransferase: purF (MUO14_16100).
2. 5-Phosphoribosylamine <=> 5'-Phosphoribosylglycinamide. ATP + 5-Phosphoribosylamine + Glycine <=> ADP + Orthophosphate + 5'-Phosphoribosylglycinamide (R04144, EC 6.3.4.13). Catalysed by phosphoribosylamine---glycine ligase: purD (MUO14_16120).
3. 5'-Phosphoribosylglycinamide <=> 5'-Phosphoribosyl-N-formylglycinamide. 10-Formyltetrahydrofolate + 5'-Phosphoribosylglycinamide <=> Tetrahydrofolate + 5'-Phosphoribosyl-N-formylglycinamide (R04325, EC 2.1.2.2). Catalysed by phosphoribosylglycinamide formyltransferase 1: purN (MUO14_16110).
4. 5'-Phosphoribosyl-N-formylglycinamide <=> 2-(Formamido)-N1-(5'-phosphoribosyl)acetamidine. ATP + 5'-Phosphoribosyl-N-formylglycinamide + L-Glutamine + H2O <=> ADP + Orthophosphate + 2-(Formamido)-N1-(5'-phosphoribosyl)acetamidine + L-Glutamate (R04463, EC 6.3.5.3). Catalysed by phosphoribosylformylglycinamidine synthase subunit PurS: purS (MUO14_16085); phosphoribosylformylglycinamidine synthase subunit PurQ / glutaminase: purQ (MUO14_16090); phosphoribosylformylglycinamidine synthase subunit PurL: purL (MUO14_16095).
5. 2-(Formamido)-N1-(5'-phosphoribosyl)acetamidine <=> Aminoimidazole ribotide. ATP + 2-(Formamido)-N1-(5'-phosphoribosyl)acetamidine <=> ADP + Orthophosphate + Aminoimidazole ribotide (R04208, EC 6.3.3.1). Catalysed by phosphoribosylformylglycinamidine cyclo-ligase: purM (MUO14_16105).
6. Aminoimidazole ribotide <=> 5-Carboxyamino-1-(5-phospho-D-ribosyl)imidazole. ATP + Aminoimidazole ribotide + HCO3- <=> ADP + Orthophosphate + 5-Carboxyamino-1-(5-phospho-D-ribosyl)imidazole (R07404, EC 6.3.4.18). Catalysed by 5-(carboxyamino)imidazole ribonucleotide synthase: purK (MUO14_16070).
7. 5-Carboxyamino-1-(5-phospho-D-ribosyl)imidazole <=> 1-(5-Phospho-D-ribosyl)-5-amino-4-imidazolecarboxylate (R07405, EC 5.4.99.18). Catalysed by 5-(carboxyamino)imidazole ribonucleotide mutase: purE (MUO14_16065).
8. 1-(5-Phospho-D-ribosyl)-5-amino-4-imidazolecarboxylate <=> 1-(5'-Phosphoribosyl)-5-amino-4-(N-succinocarboxamide)-imidazole. ATP + 1-(5-Phospho-D-ribosyl)-5-amino-4-imidazolecarboxylate + L-Aspartate <=> ADP + Orthophosphate + 1-(5'-Phosphoribosyl)-5-amino-4-(N-succinocarboxamide)-imidazole (R04591, EC 6.3.2.6). Catalysed by phosphoribosylaminoimidazole-succinocarboxamide synthase: MUO14_16080.
9. 1-(5'-Phosphoribosyl)-5-amino-4-(N-succinocarboxamide)-imidazole <=> 1-(5'-Phosphoribosyl)-5-amino-4-imidazolecarboxamide. 1-(5'-Phosphoribosyl)-5-amino-4-(N-succinocarboxamide)-imidazole <=> Fumarate + 1-(5'-Phosphoribosyl)-5-amino-4-imidazolecarboxamide (R04559, EC 4.3.2.2). Catalysed by adenylosuccinate lyase: purB (MUO14_16075).
10. 1-(5'-Phosphoribosyl)-5-amino-4-imidazolecarboxamide <=> 1-(5'-Phosphoribosyl)-5-formamido-4-imidazolecarboxamide. 10-Formyltetrahydrofolate + 1-(5'-Phosphoribosyl)-5-amino-4-imidazolecarboxamide <=> Tetrahydrofolate + 1-(5'-Phosphoribosyl)-5-formamido-4-imidazolecarboxamide (R04560, EC 2.1.2.3). Catalysed by phosphoribosylaminoimidazolecarboxamide formyltransferase / IMP cyclohydrolase: purH (MUO14_16115).
11. 1-(5'-Phosphoribosyl)-5-formamido-4-imidazolecarboxamide <=> IMP. IMP + H2O <=> 1-(5'-Phosphoribosyl)-5-formamido-4-imidazolecarboxamide (R01127, EC 3.5.4.10). Catalysed by phosphoribosylaminoimidazolecarboxamide formyltransferase / IMP cyclohydrolase: purH.

[Histidine biosynthesis, PRPP => histidine (module M00026, complete in this genome)]
1. 5-Phospho-alpha-D-ribose 1-diphosphate <=> 1-(5-Phospho-D-ribosyl)-ATP. 1-(5-Phospho-D-ribosyl)-ATP + Diphosphate <=> ATP + 5-Phospho-alpha-D-ribose 1-diphosphate (R01071, EC 2.4.2.17). Catalysed by ATP phosphoribosyltransferase: hisG (MUO14_05165); ATP phosphoribosyltransferase regulatory subunit: MUO14_05170.
2. 1-(5-Phospho-D-ribosyl)-ATP <=> Phosphoribosyl-AMP. 1-(5-Phospho-D-ribosyl)-ATP + H2O <=> Phosphoribosyl-AMP + Diphosphate (R04035, EC 3.6.1.31). Catalysed by phosphoribosyl-AMP cyclohydrolase / phosphoribosyl-ATP pyrophosphohydrolase: hisIE (MUO14_05135).
3. Phosphoribosyl-AMP <=> 5-(5-Phospho-D-ribosylaminoformimino)-1-(5-phosphoribosyl)-imidazole-4-carboxamide. Phosphoribosyl-AMP + H2O <=> 5-(5-Phospho-D-ribosylaminoformimino)-1-(5-phosphoribosyl)-imidazole-4-carboxamide (R04037, EC 3.5.4.19). Catalysed by phosphoribosyl-AMP cyclohydrolase / phosphoribosyl-ATP pyrophosphohydrolase: hisIE.
4. 5-(5-Phospho-D-ribosylaminoformimino)-1-(5-phosphoribosyl)-imidazole-4-carboxamide <=> N-(5'-Phospho-D-1'-ribulosylformimino)-5-amino-1-(5''-phospho-D-ribosyl)-4-imidazolecarboxamide (R04640, EC 5.3.1.16). Catalysed by phosphoribosylformimino-5-aminoimidazole carboxamide ribotide isomerase: hisA (MUO14_05145).
5. N-(5'-Phospho-D-1'-ribulosylformimino)-5-amino-1-(5''-phospho-D-ribosyl)-4-imidazolecarboxamide <=> D-erythro-1-(Imidazol-4-yl)glycerol 3-phosphate. N-(5'-Phospho-D-1'-ribulosylformimino)-5-amino-1-(5''-phospho-D-ribosyl)-4-imidazolecarboxamide + L-Glutamine <=> D-erythro-1-(Imidazol-4-yl)glycerol 3-phosphate + 1-(5'-Phosphoribosyl)-5-amino-4-imidazolecarboxamide + L-Glutamate (R04558, EC 4.3.2.10). Catalysed by imidazole glycerol-phosphate synthase subunit HisF: hisF (MUO14_05140); imidazole glycerol-phosphate synthase subunit HisH: hisH (MUO14_05150).
6. D-erythro-1-(Imidazol-4-yl)glycerol 3-phosphate <=> 3-(Imidazol-4-yl)-2-oxopropyl phosphate. D-erythro-1-(Imidazol-4-yl)glycerol 3-phosphate <=> 3-(Imidazol-4-yl)-2-oxopropyl phosphate + H2O (R03457, EC 4.2.1.19). Catalysed by imidazoleglycerol-phosphate dehydratase: hisB (MUO14_05155).
7. 3-(Imidazol-4-yl)-2-oxopropyl phosphate <=> L-Histidinol phosphate. L-Histidinol phosphate + 2-Oxoglutarate <=> 3-(Imidazol-4-yl)-2-oxopropyl phosphate + L-Glutamate (R03243, EC 2.6.1.9). Catalysed by histidinol-phosphate aminotransferase: hisC (MUO14_00780), hisC (MUO14_16375).
8. L-Histidinol phosphate <=> L-Histidinol. L-Histidinol phosphate + H2O <=> L-Histidinol + Orthophosphate (R03013, EC 3.1.3.15). Catalysed by histidinol-phosphatase (PHP family): hisJ (MUO14_04030), MUO14_11540.
9. L-Histidinol <=> L-Histidinal. L-Histidinol + NAD+ <=> L-Histidinal + NADH + H+ (R03012, EC 1.1.1.23). Catalysed by histidinol dehydrogenase: hisD (MUO14_05160).
10. L-Histidinal <=> L-Histidine. L-Histidinal + H2O + NAD+ <=> L-Histidine + NADH + H+ (R01163, EC 1.1.1.23). Catalysed by histidinol dehydrogenase: hisD.

[Lysine biosynthesis, acetyl-DAP pathway, aspartate => lysine (module M00525, complete in this genome)]
1. L-Aspartate <=> 4-Phospho-L-aspartate. ATP + L-Aspartate <=> ADP + 4-Phospho-L-aspartate (R00480, EC 2.7.2.4). Catalysed by aspartate kinase: MUO14_01400, dapG (MUO14_23300).
2. 4-Phospho-L-aspartate <=> L-Aspartate 4-semialdehyde. L-Aspartate 4-semialdehyde + Orthophosphate + NADP+ <=> 4-Phospho-L-aspartate + NADPH + H+ (R02291, EC 1.2.1.11). Catalysed by aspartate-semialdehyde dehydrogenase: asd (MUO14_23295).
3. L-Aspartate 4-semialdehyde <=> (2S,4S)-4-Hydroxy-2,3,4,5-tetrahydrodipicolinate. L-Aspartate 4-semialdehyde + Pyruvate <=> (2S,4S)-4-Hydroxy-2,3,4,5-tetrahydrodipicolinate + H2O (R10147, EC 4.3.3.7). Catalysed by 4-hydroxy-tetrahydrodipicolinate synthase: dapA (MUO14_07535), dapA (MUO14_11395), hpaI (MUO14_16480), dapA (MUO14_23305).
4. (2S,4S)-4-Hydroxy-2,3,4,5-tetrahydrodipicolinate <=> 2,3,4,5-Tetrahydrodipicolinate. 2,3,4,5-Tetrahydrodipicolinate + NAD+ + H2O <=> (2S,4S)-4-Hydroxy-2,3,4,5-tetrahydrodipicolinate + NADH + H+ (R04198, EC 1.17.1.8). Catalysed by 4-hydroxy-tetrahydrodipicolinate reductase: dapB (MUO14_00705). Alternatively: 2,3,4,5-Tetrahydrodipicolinate + NADP+ + H2O <=> (2S,4S)-4-Hydroxy-2,3,4,5-tetrahydrodipicolinate + NADPH + H+ (R04199, EC 1.17.1.8). Catalysed by 4-hydroxy-tetrahydrodipicolinate reductase: dapB.
5. 2,3,4,5-Tetrahydrodipicolinate <=> N-Acetyl-L-2-amino-6-oxopimelate. 2,3,4,5-Tetrahydrodipicolinate + Acetyl-CoA + H2O <=> N-Acetyl-L-2-amino-6-oxopimelate + CoA (R04364, EC 2.3.1.89). Catalysed by tetrahydrodipicolinate N-acetyltransferase: dapD (MUO14_21860).
6. N-Acetyl-L-2-amino-6-oxopimelate <=> N6-Acetyl-LL-2,6-diaminoheptanedioate. N6-Acetyl-LL-2,6-diaminoheptanedioate + 2-Oxoglutarate <=> N-Acetyl-L-2-amino-6-oxopimelate + L-Glutamate (R04467, EC 2.6.1.-). Catalysed by aminotransferase: MUO14_21790.
7. N6-Acetyl-LL-2,6-diaminoheptanedioate <=> LL-2,6-Diaminoheptanedioate. N6-Acetyl-LL-2,6-diaminoheptanedioate + H2O <=> Acetate + LL-2,6-Diaminoheptanedioate (R02733, EC 3.5.1.47). Catalysed by N-acetyldiaminopimelate deacetylase: MUO14_21865.
8. LL-2,6-Diaminoheptanedioate <=> meso-2,6-Diaminoheptanedioate (R02735, EC 5.1.1.7). Catalysed by diaminopimelate epimerase: dapF (MUO14_21445).
9. meso-2,6-Diaminoheptanedioate <=> L-Lysine. meso-2,6-Diaminoheptanedioate <=> L-Lysine + CO2 (R00451, EC 4.1.1.20). Catalysed by diaminopimelate decarboxylase: lysA (MUO14_01105).

[Methionine biosynthesis, aspartate => homoserine => methionine (module M00017, complete in this genome)]
1. L-Aspartate <=> 4-Phospho-L-aspartate. Reaction R00480 (MUO14_01400, dapG), as in step 1 of module M00525.
2. 4-Phospho-L-aspartate <=> L-Aspartate 4-semialdehyde. Reaction R02291 (asd), as in step 2 of module M00525.
3. L-Aspartate 4-semialdehyde <=> L-Homoserine. L-Homoserine + NAD+ <=> L-Aspartate 4-semialdehyde + NADH + H+ (R01773, EC 1.1.1.3). Catalysed by homoserine dehydrogenase: MUO14_05680, MUO14_09945, MUO14_10675. Alternatively: L-Homoserine + NADP+ <=> L-Aspartate 4-semialdehyde + NADPH + H+ (R01775, EC 1.1.1.3). Catalysed by homoserine dehydrogenase: MUO14_05680, MUO14_09945, MUO14_10675.
4. L-Homoserine <=> O-Succinyl-L-homoserine. Succinyl-CoA + L-Homoserine <=> CoA + O-Succinyl-L-homoserine (R01777, EC 2.3.1.46). Catalysed by homoserine O-acetyltransferase/O-succinyltransferase: MUO14_00300, MUO14_09940.
5. O-Succinyl-L-homoserine <=> L-Cystathionine. O-Succinyl-L-homoserine + L-Cysteine <=> L-Cystathionine + Succinate (R03260, EC 2.5.1.48). Catalysed by cystathionine gamma-synthase: MUO14_02705, MUO14_07630, MUO14_10685.
6. From the product of step 3: L-Homoserine <=> O-Phospho-L-homoserine. ATP + L-Homoserine <=> ADP + O-Phospho-L-homoserine (R01771, EC 2.7.1.39). Catalysed by homoserine kinase: thrB (MUO14_05690).
7. O-Phospho-L-homoserine <=> L-Cystathionine. Reaction R13363. No gene is listed for this step.
8. L-Cystathionine <=> L-Homocysteine. L-Cystathionine + H2O <=> L-Homocysteine + Ammonia + Pyruvate (R01286, EC 4.4.1.13). Catalysed by cysteine-S-conjugate beta-lyase: metC (MUO14_02725); cysteine-S-conjugate beta-lyase: MUO14_04460.
9. L-Homocysteine <=> L-Methionine. 5-Methyltetrahydrofolate + L-Homocysteine <=> Tetrahydrofolate + L-Methionine (R00946, EC 2.1.1.13). Catalysed by 5-methyltetrahydrofolate--homocysteine methyltransferase: metH (MUO14_02715); methionine synthase / methylenetetrahydrofolate reductase (NADH): MUO14_02710. Alternatively: 5-Methyltetrahydropteroyltri-L-glutamate + L-Homocysteine <=> Tetrahydropteroyltri-L-glutamate + L-Methionine (R04405, EC 2.1.1.14). Catalysed by 5-methyltetrahydropteroyltriglutamate--homocysteine methyltransferase: metE (MUO14_16615).

[Riboflavin biosynthesis, plants and bacteria, GTP => riboflavin/FMN/FAD (module M00125, complete in this genome)]
1. GTP <=> 2,5-Diamino-6-(5-phospho-D-ribosylamino)pyrimidin-4(3H)-one. GTP + 4 H2O <=> Formate + 2,5-Diamino-6-(5-phospho-D-ribosylamino)pyrimidin-4(3H)-one + 2 Orthophosphate (R00425, EC 3.5.4.25). Catalysed by 3,4-dihydroxy 2-butanone 4-phosphate synthase / GTP cyclohydrolase II: MUO14_09035.
2. 2,5-Diamino-6-(5-phospho-D-ribosylamino)pyrimidin-4(3H)-one <=> 5-Amino-6-(5'-phosphoribosylamino)uracil. 2,5-Diamino-6-(5-phospho-D-ribosylamino)pyrimidin-4(3H)-one + H2O <=> 5-Amino-6-(5'-phosphoribosylamino)uracil + Ammonia (R03459, EC 3.5.4.26). Catalysed by diaminohydroxyphosphoribosylaminopyrimidine deaminase / 5-amino-6-(5-phosphoribosylamino)uracil reductase: ribD (MUO14_09045).
3. 5-Amino-6-(5'-phosphoribosylamino)uracil <=> 5-Amino-6-(5'-phospho-D-ribitylamino)uracil. 5-Amino-6-(5'-phospho-D-ribitylamino)uracil + NADP+ <=> 5-Amino-6-(5'-phosphoribosylamino)uracil + NADPH + H+ (R03458, EC 1.1.1.193). Catalysed by diaminohydroxyphosphoribosylaminopyrimidine deaminase / 5-amino-6-(5-phosphoribosylamino)uracil reductase: ribD.
4. 5-Amino-6-(5'-phospho-D-ribitylamino)uracil <=> 5-Amino-6-(1-D-ribitylamino)uracil. 5-Amino-6-(5'-phospho-D-ribitylamino)uracil + H2O <=> 5-Amino-6-(1-D-ribitylamino)uracil + Orthophosphate (R07280, EC 3.1.3.104). Catalysed by 5-amino-6-(5-phospho-D-ribitylamino)uracil phosphatase: MUO14_10815, MUO14_20755.
5. New starting compound: D-Ribulose 5-phosphate <=> L-3,4-Dihydroxybutan-2-one 4-phosphate. D-Ribulose 5-phosphate <=> L-3,4-Dihydroxybutan-2-one 4-phosphate + Formate (R07281, EC 4.1.99.12). Catalysed by 3,4-dihydroxy 2-butanone 4-phosphate synthase / GTP cyclohydrolase II: MUO14_09035.
6. 5-Amino-6-(1-D-ribitylamino)uracil + L-3,4-Dihydroxybutan-2-one 4-phosphate <=> 6,7-Dimethyl-8-(D-ribityl)lumazine. 5-Amino-6-(1-D-ribitylamino)uracil + L-3,4-Dihydroxybutan-2-one 4-phosphate <=> 6,7-Dimethyl-8-(D-ribityl)lumazine + 2 H2O + Orthophosphate (R04457, EC 2.5.1.78). Catalysed by 6,7-dimethyl-8-ribityllumazine synthase: ribE (MUO14_09030).
7. 6,7-Dimethyl-8-(D-ribityl)lumazine <=> Riboflavin. 2 6,7-Dimethyl-8-(D-ribityl)lumazine <=> Riboflavin + 5-Amino-6-(1-D-ribitylamino)uracil (R00066, EC 2.5.1.9). Catalysed by riboflavin synthase: ribE (MUO14_09040).
8. Riboflavin <=> FMN. ATP + Riboflavin <=> ADP + FMN (R00549, EC 2.7.1.26). Catalysed by riboflavin kinase / FMN adenylyltransferase: MUO14_13670, MUO14_16475, MUO14_23260.
9. FMN <=> FAD. ATP + FMN <=> Diphosphate + FAD (R00161, EC 2.7.7.2). Catalysed by riboflavin kinase / FMN adenylyltransferase: MUO14_13670, MUO14_16475, MUO14_23260.

[Menaquinone biosynthesis, chorismate (+ polyprenyl-PP) => menaquinol (module M00116, complete in this genome)]
1. Chorismate <=> Isochorismate (R01717, EC 5.4.4.2). Catalysed by menaquinone-specific isochorismate synthase: MUO14_04390.
2. Isochorismate <=> 2-Succinyl-5-enolpyruvyl-6-hydroxy-3-cyclohexene-1-carboxylate. Isochorismate + 2-Oxoglutarate <=> 2-Succinyl-5-enolpyruvyl-6-hydroxy-3-cyclohexene-1-carboxylate + CO2 (R08165, EC 2.2.1.9). Catalysed by 2-succinyl-5-enolpyruvyl-6-hydroxy-3-cyclohexene-1-carboxylate synthase: menD (MUO14_04380).
3. 2-Succinyl-5-enolpyruvyl-6-hydroxy-3-cyclohexene-1-carboxylate <=> (1R,6R)-6-Hydroxy-2-succinylcyclohexa-2,4-diene-1-carboxylate. 2-Succinyl-5-enolpyruvyl-6-hydroxy-3-cyclohexene-1-carboxylate <=> (1R,6R)-6-Hydroxy-2-succinylcyclohexa-2,4-diene-1-carboxylate + Pyruvate (R08166, EC 4.2.99.20). Catalysed by 2-succinyl-6-hydroxy-2,4-cyclohexadiene-1-carboxylate synthase: MUO14_04370.
4. (1R,6R)-6-Hydroxy-2-succinylcyclohexa-2,4-diene-1-carboxylate <=> 2-Succinylbenzoate. 2-Succinylbenzoate + H2O <=> (1R,6R)-6-Hydroxy-2-succinylcyclohexa-2,4-diene-1-carboxylate (R04031, EC 4.2.1.113). Catalysed by o-succinylbenzoate synthase: menC (MUO14_04355).
5. 2-Succinylbenzoate <=> 2-Succinylbenzoyl-CoA. ATP + 2-Succinylbenzoate + CoA <=> AMP + Diphosphate + 2-Succinylbenzoyl-CoA (R04030, EC 6.2.1.26). Catalysed by o-succinylbenzoate---CoA ligase: MUO14_04360.
6. 2-Succinylbenzoyl-CoA <=> 1,4-Dihydroxy-2-naphthoyl-CoA. 2-Succinylbenzoyl-CoA <=> 1,4-Dihydroxy-2-naphthoyl-CoA + H2O (R07263, EC 4.1.3.36). Catalysed by naphthoate synthase: menB (MUO14_04365).
7. 1,4-Dihydroxy-2-naphthoyl-CoA <=> 1,4-Dihydroxy-2-naphthoate. 1,4-Dihydroxy-2-naphthoyl-CoA + H2O <=> 1,4-Dihydroxy-2-naphthoate + CoA (R07262, EC 3.1.2.28). Catalysed by 1,4-dihydroxy-2-naphthoyl-CoA hydrolase: MUO14_04400.
8. 1,4-Dihydroxy-2-naphthoate + all-trans-Polyprenyl diphosphate <=> Demethylmenaquinol. all-trans-Polyprenyl diphosphate + 1,4-Dihydroxy-2-naphthoate <=> Demethylmenaquinol + Diphosphate + CO2 (R10757, EC 2.5.1.74). Catalysed by 1,4-dihydroxy-2-naphthoate polyprenyltransferase: MUO14_04395.
9. Demethylmenaquinol <=> Menaquinol. Demethylmenaquinol + S-Adenosyl-L-methionine <=> Menaquinol + S-Adenosyl-L-homocysteine (R09736, EC 2.1.1.163). Catalysed by demethylmenaquinone methyltransferase / 2-methoxy-6-polyprenyl-1,4-benzoquinol methylase: MUO14_00815.

[Deoxyribonucleotide biosynthesis, ADP/GDP/CDP/UDP => dATP/dGTP/dCTP/dUTP (module M00053, complete in this genome)]
1. ADP <=> dADP. dADP + Thioredoxin disulfide + H2O <=> Thioredoxin + ADP (R02017, EC 1.17.4.1). Catalysed by ribonucleoside-diphosphate reductase alpha chain: MUO14_14310; ribonucleoside-diphosphate reductase beta chain: MUO14_06590, MUO14_14305.
2. dADP <=> dATP. ATP + dADP <=> ADP + dATP (R01137, EC 2.7.4.6). Catalysed by nucleoside-diphosphate kinase: ndk (MUO14_00805).
3. New starting compound: GDP <=> dGDP. dGDP + Thioredoxin disulfide + H2O <=> GDP + Thioredoxin (R02019, EC 1.17.4.1). Catalysed by ribonucleoside-diphosphate reductase alpha chain: MUO14_14310; ribonucleoside-diphosphate reductase beta chain: MUO14_06590, MUO14_14305.
4. dGDP <=> dGTP. ATP + dGDP <=> ADP + dGTP (R01857, EC 2.7.4.6). Catalysed by nucleoside-diphosphate kinase: ndk.
5. New starting compound: CDP <=> dCDP. dCDP + Thioredoxin disulfide + H2O <=> Thioredoxin + CDP (R02024, EC 1.17.4.1). Catalysed by ribonucleoside-diphosphate reductase alpha chain: MUO14_14310; ribonucleoside-diphosphate reductase beta chain: MUO14_06590, MUO14_14305.
